# Nucleotide metabolism - Mangrovimonas cancribranchiae
KEGG pathway mcaa01232
Organism: Mangrovimonas cancribranchiae (Prokaryotes > Bacteria > Bacteroidota > Mangrovimonas)
The steps and any description are KEGG's general ones. This genome's genes are matched to them by orthology.
Only part of this genome's gene assignments is listed here.
Class: Pathway map

[Guanine ribonucleotide biosynthesis, IMP => GDP,GTP (module M00050, partly present)]
Step 1: IMP => Xanthosine 5'-phosphate. IMP + NAD+ + H2O <=> Xanthosine 5'-phosphate + NADH + H+ (R01130, EC 1.1.1.205). Catalysed by IMP dehydrogenase: guaB (R3L15_04075).
Step 2: Xanthosine 5'-phosphate => GMP. ATP + Xanthosine 5'-phosphate + Ammonia <=> AMP + Diphosphate + GMP (R01230, EC 6.3.5.2). Catalysed by GMP synthase (glutamine-hydrolysing): guaA (R3L15_03550). Alternatively: ATP + Xanthosine 5'-phosphate + L-Glutamine + H2O <=> AMP + Diphosphate + GMP + L-Glutamate (R01231, EC 6.3.5.2). Catalysed by GMP synthase (glutamine-hydrolysing): guaA.
Step 3: GMP <=> GDP. ATP + GMP <=> ADP + GDP (R00332, EC 2.7.4.8). Catalysed by guanylate kinase: gmk (R3L15_14125).
Step 4: GDP <=> GTP. Reaction R00330.

[Guanine ribonucleotide degradation, GMP => Urate (module M00959, partly present)]
Step 1: GMP => Guanosine. GMP + H2O <=> Guanosine + Orthophosphate (R01227, EC 3.1.3.5). Catalysed by 5'/3'-nucleotidase: surE (R3L15_01400).
Step 2: Guanosine <=> Guanine. Guanosine + Orthophosphate <=> Guanine + alpha-D-Ribose 1-phosphate (R02147, EC 2.4.2.1). Catalysed by purine-nucleoside phosphorylase: R3L15_01305; purine-nucleoside phosphorylase: deoD (R3L15_07275).
Step 3: Guanine => Xanthine. Reaction R01676.
Step 4: Xanthine => Urate. Reaction R02103 or R02107.

[Further reactions]
dUTP => dUMP. dUTP + H2O <=> dUMP + Diphosphate (R02100, EC 3.6.1.23). Catalysed by dUTP diphosphatase: dut (R3L15_13105).
IMP => Inosine. IMP + H2O <=> Inosine + Orthophosphate (R01126, EC 3.1.3.5). Catalysed by 5'/3'-nucleotidase: surE.
AMP => Adenosine. AMP + H2O <=> Adenosine + Orthophosphate (R00183, EC 3.1.3.5). Catalysed by 5'/3'-nucleotidase: surE.
Inosine <=> Hypoxanthine. Inosine + Orthophosphate <=> Hypoxanthine + alpha-D-Ribose 1-phosphate (R01863, EC 2.4.2.1). Catalysed by purine-nucleoside phosphorylase: R3L15_01305; purine-nucleoside phosphorylase: deoD.
N6-(1,2-Dicarboxyethyl)-AMP => AMP. N6-(1,2-Dicarboxyethyl)-AMP <=> Fumarate + AMP (R01083, EC 4.3.2.2). Catalysed by adenylosuccinate lyase: purB (R3L15_07770).
UMP <=> UDP. ATP + UMP <=> ADP + UDP (R00158, EC 2.7.4.22). Catalysed by uridylate kinase: pyrH (R3L15_11765).
Adenine => Hypoxanthine. Adenine + H2O <=> Hypoxanthine + Ammonia (R01244, EC 3.5.4.2). Catalysed by adenine deaminase: ade (R3L15_05385).
dGTP => Deoxyguanosine. dGTP + H2O <=> Deoxyguanosine + Triphosphate (R01856, EC 3.1.5.1). Catalysed by dGTPase: dgt (R3L15_11935).
dGMP => Deoxyguanosine. dGMP + H2O <=> Deoxyguanosine + Orthophosphate (R01968, EC 3.1.3.5). Catalysed by 5'/3'-nucleotidase: surE.
Deoxyguanosine <=> Guanine. Deoxyguanosine + Orthophosphate <=> Guanine + 2-Deoxy-D-ribose 1-phosphate (R01969, EC 2.4.2.1). Catalysed by purine-nucleoside phosphorylase: R3L15_01305; purine-nucleoside phosphorylase: deoD.
dGMP <=> dGDP. ATP + dGMP <=> ADP + dGDP (R02090, EC 2.7.4.8). Catalysed by guanylate kinase: gmk.
Uracil => UMP. UMP + Diphosphate <=> Uracil + 5-Phospho-alpha-D-ribose 1-diphosphate (R00966, EC 2.4.2.9). Catalysed by uracil phosphoribosyltransferase: upp (R3L15_13215).
UMP => Uridine. UMP + H2O <=> Uridine + Orthophosphate (R00963, EC 3.1.3.5). Catalysed by 5'/3'-nucleotidase: surE.
Uridine => UMP. ATP + Uridine <=> ADP + UMP (R00964, EC 2.7.1.48). Catalysed by uridine kinase: udk (R3L15_08225).
Uridine => UMP. GTP + Uridine <=> GDP + UMP (R00968, EC 2.7.1.48). Catalysed by uridine kinase: udk.
CMP => Cytidine. CMP + H2O <=> Cytidine + Orthophosphate (R00511, EC 3.1.3.5). Catalysed by 5'/3'-nucleotidase: surE.
Cytidine => CMP. ATP + Cytidine <=> ADP + CMP (R00513, EC 2.7.1.48). Catalysed by uridine kinase: udk.
CMP <=> CDP. ATP + CMP <=> ADP + CDP (R00512, EC 2.7.4.25). Catalysed by CMP/dCMP kinase: cmk (R3L15_07005).
Cytidine => CMP. GTP + Cytidine <=> GDP + CMP (R00517, EC 2.7.1.48). Catalysed by uridine kinase: udk.
Cytidine => Uridine. Cytidine + H2O <=> Uridine + Ammonia (R01878, EC 3.5.4.5). Catalysed by cytidine deaminase: cdd (R3L15_03045).
dUMP => Deoxyuridine. dUMP + H2O <=> Deoxyuridine + Orthophosphate (R02102, EC 3.1.3.5). Catalysed by 5'/3'-nucleotidase: surE.
dCMP => Deoxycytidine. dCMP + H2O <=> Deoxycytidine + Orthophosphate (R01664, EC 3.1.3.5). Catalysed by 5'/3'-nucleotidase: surE.
dCMP <=> dCDP. ATP + dCMP <=> ADP + dCDP (R01665, EC 2.7.4.25). Catalysed by CMP/dCMP kinase: cmk.
Deoxycytidine => Deoxyuridine. Deoxycytidine + H2O <=> Deoxyuridine + Ammonia (R02485, EC 3.5.4.5). Catalysed by cytidine deaminase: cdd.
dTMP => Thymidine. dTMP + H2O <=> Thymidine + Orthophosphate (R01569, EC 3.1.3.5). Catalysed by 5'/3'-nucleotidase: surE.
Adenosine <=> Adenine. Adenosine + Orthophosphate <=> Adenine + alpha-D-Ribose 1-phosphate (R01561, EC 2.4.2.1). Catalysed by purine-nucleoside phosphorylase: R3L15_01305; purine-nucleoside phosphorylase: deoD.
Xanthosine 5'-phosphate => Xanthosine. Xanthosine 5'-phosphate + H2O <=> Xanthosine + Orthophosphate (R02719, EC 3.1.3.5). Catalysed by 5'/3'-nucleotidase: surE.
Xanthosine <=> Xanthine. Xanthosine + Orthophosphate <=> Xanthine + alpha-D-Ribose 1-phosphate (R02297, EC 2.4.2.1). Catalysed by purine-nucleoside phosphorylase: R3L15_01305; purine-nucleoside phosphorylase: deoD.
2'-Deoxyinosine 5'-phosphate => Deoxyinosine. 2'-Deoxyinosine 5'-phosphate + H2O <=> Deoxyinosine + Orthophosphate (R12958, EC 3.1.3.5). Catalysed by 5'/3'-nucleotidase: surE.
Deoxyinosine <=> Hypoxanthine. Deoxyinosine + Orthophosphate <=> Hypoxanthine + 2-Deoxy-D-ribose 1-phosphate (R02748, EC 2.4.2.1). Catalysed by purine-nucleoside phosphorylase: R3L15_01305; purine-nucleoside phosphorylase: deoD.
dAMP => Deoxyadenosine. dAMP + H2O <=> Deoxyadenosine + Orthophosphate (R02088, EC 3.1.3.5). Catalysed by 5'/3'-nucleotidase: surE.
Deoxyadenosine <=> Adenine. Deoxyadenosine + Orthophosphate <=> Adenine + 2-Deoxy-D-ribose 1-phosphate (R02557, EC 2.4.2.1). Catalysed by purine-nucleoside phosphorylase: R3L15_01305; purine-nucleoside phosphorylase: deoD.

[Modules complete in this genome]
Adenine ribonucleotide biosynthesis, IMP => ADP,ATP (M00049)
